Nucleotide salvage pathway in Escherichia coli TW10828
Subsystem of AGORA2 Escherichia coli TW10828, a genome-scale metabolic model of Escherichia coli TW10828, version 2.01. It holds 4 reactions and 4 genes.

1. Adenine Phosphoribosyltransferase (ADPT), EC 2.4.2.7, 2.4.2.8
   Adenine + 5-Phospho-alpha-D-ribose 1-diphosphate -> AMP + Diphosphate  (cytosol)
   Genes: TW10828_RS0101810

2. Guanine Phosphoribosyltransferase (GUAPRT), EC 2.4.2.22, 2.4.2.7, 2.4.2.8
   Guanine + 5-Phospho-alpha-D-ribose 1-diphosphate -> GMP + Diphosphate  (cytosol)
   Genes: TW10828_RS0115675 or TW10828_RS0119915

3. Hypoxanthine Phosphoribosyltransferase (Hypoxanthine) (HXPRT), EC 2.4.2.8
   Hypoxanthine + 5-Phospho-alpha-D-ribose 1-diphosphate -> IMP + Diphosphate  (cytosol)
   Genes: TW10828_RS0115675

4. uracil phosphoribosyltransferase (UPPRT), EC 2.4.2.9
   5-Phospho-alpha-D-ribose 1-diphosphate + uracil -> Diphosphate + UMP  (cytosol)
   Genes: unknown gene and TW10828_RS0110840

Genes: TW10828_RS0101810, TW10828_RS0115675, TW10828_RS0119915, TW10828_RS0110840